Path2Models BMID000000141469: Caprolactam degradation
Organism: Streptococcus mutans serotype c (strain ATCC 700610 / UA159)
1 reaction.
The model assigns no subsystems; reactions are grouped by the KEGG pathway of their KEGG reaction, so a group may be only a fragment of its pathway. Arrows are two-way because the pipeline did not curate directions.

reaction | equation | compartment | EC | gene rule | PMID
(S)-3-hydroxyacyl-CoA:NAD+ oxidoreductase | H(+) + NADH(2-) + 3-oxoadipyl-CoA(5-) <-> 3-hydroxyadipyl-CoA + NAD(+) | intracellular | 1.1.1.157, 1.1.1.35 | - | -